Pentose and glucuronate interconversions in an organism or community that the file does not name
Subsystem of FSW8-bin-2_model_KBase_model (celawson87/reverseEcology), a genome-scale metabolic model of an organism or community that the file does not name. It holds 3 reactions and 3 genes.
The model file names no subsystems; reactions are grouped by the subsystem or pathway that their identifiers have in BiGG, VMH, KEGG or MetaCyc, so a group may be only a fragment of its pathway.

reaction | equation | compartment | EC | gene rule | PMID
UDP glucose NAD 6 oxidoreductase | H2O + 2 NAD + UDP-glucose <=> 2 NADH + 3 H+ + UDPglucuronate | cytosol_0 | 1.1.1.22 | FSW8-bin-2.genome.CDS.2484 | -
D xylose aldose ketose isomerase | Xylose <=> D-Lyxulose | cytosol_0 | 5.3.1.5 | FSW8-bin-2.genome.CDS.1548 | -
ATP L xylulose 1 phosphotransferase | ATP + L-Lyxulose <=> ADP + H+ + L-Xylulose 1-phosphate | cytosol_0 | 2.7.1.5 | FSW8-bin-2.genome.CDS.2235 | -

Genes: FSW8-bin-2.genome.CDS.2484, FSW8-bin-2.genome.CDS.1548, FSW8-bin-2.genome.CDS.2235